One subsystem of 638 (emmaatlls/git_repository_emma), a genome-scale metabolic model of an organism or community that the file does not name: 34 reactions and 30 genes.
The model file names no subsystems; reactions are grouped by the subsystem or pathway that their identifiers have in BiGG, VMH, KEGG or MetaCyc, so a group may be only a fragment of its pathway.

reaction | equation | compartment | EC | gene rule | PMID
Acetylornithine deacetylase | N2-Acetyl-L-ornithine + H2O -> Acetate + Ornithine | cytosol | 3.5.1.14, 3.5.1.16 | PIEJJB_00085 or PIEJJB_01027 or PIEJJB_02272 or PIEJJB_02654 | -
Ornithine carbamoyltransferase | Carbamoyl phosphate + Ornithine <-> L-Citrulline + H+ + Phosphate | cytosol | 2.1.3.3 | PIEJJB_03881 | -
Argininosuccinate synthase | L-Aspartate + ATP + L-Citrulline -> AMP + N(omega)-(L-Arginino)succinate + H+ + Diphosphate | cytosol | 6.3.4.5 | PIEJJB_02264 or PIEJJB_03883 | -
Argininosuccinate lyase | N(omega)-(L-Arginino)succinate <-> L-Arginine + Fumarate | cytosol | 4.3.2.1 | PIEJJB_02265 or PIEJJB_03884 | -
Ornithine transaminase | 2-Oxoglutarate + Ornithine <-> L-Glutamate 5-semialdehyde + L-Glutamate | cytosol | 2.6.1.13 | PIEJJB_01224 | -
L-glutamate 5-semialdehyde dehydratase (spontaneous) | L-Glutamate 5-semialdehyde -> 1-Pyrroline-5-carboxylate + H2O + H+ | cytosol | - | none (spontaneous) | -
1-pyrroline-5-carboxylate dehydrogenase | 1-Pyrroline-5-carboxylate + 2 H2O + NAD+ -> L-Glutamate + H+ + NADH | cytosol | 1.2.1.88, 1.5.1.12 | PIEJJB_03358 | -
N-acetylglutamate synthase | Acetyl-CoA + L-Glutamate -> N-Acetyl-L-glutamate + CoA + H+ | cytosol | 2.3.1.1 | PIEJJB_01491 or PIEJJB_02272 | -
Acetylglutamate kinase | N-Acetyl-L-glutamate + ATP -> N-Acetyl-L-glutamyl 5-phosphate + ADP | cytosol | 2.7.2.8 | PIEJJB_03879 | -
N-acetyl-g-glutamyl-phosphate reductase | N-Acetyl-L-glutamate 5-semialdehyde + NADP+ + Phosphate <-> N-Acetyl-L-glutamyl 5-phosphate + H+ + NADPH | cytosol | 1.2.1.38 | PIEJJB_03877 | -
Acetylornithine transaminase | N2-Acetyl-L-ornithine + 2-Oxoglutarate <-> N-Acetyl-L-glutamate 5-semialdehyde + L-Glutamate | cytosol | 2.6.1.11 | PIEJJB_03880 | -
N-acetylornithine deacetylase | N-Acetyl-L-glutamate 5-semialdehyde + H2O -> Acetate + L-Glutamate 5-semialdehyde | cytosol | - | PIEJJB_00085 | -
Glutamate 5-kinase | ATP + L-Glutamate -> ADP + L-Glutamate 5-phosphate | cytosol | 2.7.2.11 | PIEJJB_00826 | -
Glutamate-5-semialdehyde dehydrogenase | L-Glutamate 5-phosphate + H+ + NADPH -> L-Glutamate 5-semialdehyde + NADP+ + Phosphate | cytosol | 1.2.1.41 | PIEJJB_00823 | -
Glutamate 5 semialdehyde dehydrogenase | L-Glutamate 5-phosphate + H+ + NADH -> L-Glutamate 5-semialdehyde + NAD+ + Phosphate | cytosol | 1.2.1.41 | PIEJJB_00823 | -
Pyrroline-5-carboxylate reductase | 1-Pyrroline-5-carboxylate + 2 H+ + NADPH -> NADP+ + L-Proline | cytosol | 1.5.1.2 | PIEJJB_02881 | -
Proline dehydrogenase | FAD + L-Proline -> 1-Pyrroline-5-carboxylate + FADH2 + H+ | cytosol | 1.5.-.-, 1.5.99.8 | PIEJJB_03358 | -
Pyrroline-5-carboxylate reductase(nadh) | 1-Pyrroline-5-carboxylate + 2 H+ + NADH -> NAD+ + L-Proline | cytosol | 1.5.1.2, 1.5.99.8 | PIEJJB_02881 | -
Adenosylmethionine decarboxylase | S-Adenosyl-L-methionine + H+ -> S-Adenosylmethioninamine + CO2 | cytosol | 4.1.1.50 | - | -
Spermidine synthase | S-Adenosylmethioninamine + Putrescine -> 5-Methylthioadenosine + H+ + Spermidine | cytosol | 2.5.1.16 | - | -
Methylthioadenosine nucleosidase | 5-Methylthioadenosine + H2O -> 5-Methylthio-D-ribose + Adenine | cytosol | 3.2.2.16, 3.2.2.9 | PIEJJB_03561 | -
5-methylthioribose kinase | 5-Methylthio-D-ribose + ATP -> 5-Methylthio-5-deoxy-D-ribose 1-phosphate + ADP + H+ | cytosol | 2.7.1.100 | - | -
5-methylthioribose-1-phosphate isomerase | 5-Methylthio-5-deoxy-D-ribose 1-phosphate <-> 5-Methylthio-5-deoxy-D-ribulose 1-phosphate | cytosol | 5.3.1.23 | - | -
5  methylthioadenosine phosphorylase | 5-Methylthioadenosine + Phosphate -> 5-Methylthio-5-deoxy-D-ribose 1-phosphate + Adenine | cytosol | 2.4.2.28 | PIEJJB_02076 | -
Agmatinase | Agmatine + H2O -> Putrescine + Urea | cytosol | 3.5.3.11 | PIEJJB_01823 | -
Putrescine Transaminase | 2-Oxoglutarate + Putrescine -> 4-Aminobutanal + L-Glutamate | cytosol | 2.6.1.29, 2.6.1.82 | PIEJJB_03729 | -
Aminobutyraldehyde dehydrogenase | 4-Aminobutanal + H2O + NAD+ -> 4-Aminobutanoate + 2 H+ + NADH | cytosol | 1.2.1.-, 1.2.1.19, 1.2.1.3 | PIEJJB_03508 or PIEJJB_03731 | -
Aminopeptidase (pro-gly) | H2O + L-Prolinylglycine -> Glycine + L-Proline | cytosol | - | PIEJJB_00664 | -
Carbamoyl-phosphate synthase (glutamine-hydrolysing) | 2 ATP + L-Glutamine + H2O + Bicarbonate -> 2 ADP + Carbamoyl phosphate + L-Glutamate + 2 H+ + Phosphate | cytosol | 6.3.5.5 | PIEJJB_00273 and PIEJJB_00274 | -
Trans-4-Hydroxy-L-proline:NAD+ 5-oxidoreductase Arginine and proline metabolism EC:1.5.1.2 | Trans 4 Hydroxy L proline + NAD+ <-> L 1 Pyrroline 3 hydroxy 5 carboxylate + 2 H+ + NADH | cytosol | 1.5.1.12, 1.5.1.2 | PIEJJB_03358 | -
L-1-pyrroline-3-hydroxy-5-carboxylate dehydrogenase | L 1 Pyrroline 3 hydroxy 5 carboxylate + 2 H2O + NAD+ -> L erythro 4 Hydroxyglutamate + H+ + NADH | cytosol | 1.2.1.88, 1.5.1.12 | PIEJJB_03358 | -
L erythro 4 Hydroxyglutamate2 oxoglutarate aminotransferase | 2-Oxoglutarate + L erythro 4 Hydroxyglutamate -> 4 Hydroxy 2 oxoglutarate + L-Glutamate | cytosol | 2.6.1.23 | PIEJJB_02988 | -
Succinate-semialdehyde dehydrogenase (NAD) | H2O + NAD+ + Succinic semialdehyde -> 2 H+ + NADH + Succinate | cytosol | 1.2.1.16, 1.2.1.24 | PIEJJB_03077 or PIEJJB_03766 | -
Succinate-semialdehyde dehydrogenase (NADP) | H2O + NADP+ + Succinic semialdehyde -> 2 H+ + NADPH + Succinate | cytosol | 1.2.1.16, 1.2.1.79 | PIEJJB_03077 or PIEJJB_03766 | -

Subsystem: Arginine and proline metabolism